One subsystem of Brevundimonas-naejangsanensis (paromita98/RECONSTRUCTION-OF-GENOME-SCALE-METABOLIC-MODEL), a genome-scale metabolic model of Brevundimonas naejangsanensis: 5 reactions and 2 genes.

1. alpha,alpha-Trehalose-6-phosphate phosphoglucohydrolase, EC 3.2.1.93
   H2O + Trehalose 6-phosphate -> D-Glucose + D-glucose-6-phosphate  (cytosol)
   Genes: NZ_CP032707_1_1658347_1656833

2. ATP:D-glucose 6-phosphotransferase, EC 2.7.1.1, 2.7.1.2
   D-Glucose + ATP -> H+ + ADP + D-glucose-6-phosphate  (cytosol)
   Genes: NZ_CP032707_1_1500197_1499268

3. R06113, EC 3.2.1.93
   H2O + Trehalose 6-phosphate -> beta-D-Glucose + beta-D-Glucose 6-phosphate  (cytosol)
   Genes: NZ_CP032707_1_1658347_1656833

4. ATP:beta-D-glucose 6-phosphotransferase, EC 2.7.1.1, 2.7.1.2
   ATP + beta-D-Glucose -> H+ + ADP + beta-D-Glucose 6-phosphate  (cytosol)
   Genes: NZ_CP032707_1_1500197_1499268

5. ATP:alpha-D-glucose 6-phosphotransferase, EC 2.7.1.1, 2.7.1.2
   ATP + ALPHA-D-GLUCOSE -> H+ + ADP + 6-O-phosphonato-alpha-D-glucopyranose  (cytosol)
   Genes: NZ_CP032707_1_1500197_1499268

Subsystem: trehalose degradation I (low osmolarity)